Glutathione metabolism in Francisella tularensis subsp. novicida
Subsystem of 264.27 (emmamglass/PATHGENN), a genome-scale metabolic model of Francisella tularensis subsp. novicida. It holds 11 reactions and 11 genes.
The model file names no subsystems; reactions are grouped by the subsystem or pathway that their identifiers have in BiGG, VMH, KEGG or MetaCyc, so a group may be only a fragment of its pathway.
The model names genes by KEGG entries, such as fcf:FNFX1_1471. These are probably homologs, not this organism's own genes.

1. Isocitrate Dehydrogenase (Nadp+), EC 1.1.1.42
   NADP + Isocitrate => NADPH + CO2 + 2-Oxoglutarate  (cytosol)
   Genes: fcf:FNFX1_1471

2. S-adenosylmethioninamine:cadaverine 3-aminopropyltransferase, EC 2.5.1.16
   Cadaverine + S-Adenosylmethioninamine <=> Aminopropylcadaverine + H+ + 5-Methylthioadenosine  (cytosol)
   Genes: fth:FTH_0498

3. (5-Glutamyl)-peptide:amino-acid 5-glutamyltransferase, EC 2.3.2.2
   R-S-Glutathione + H2O <=> R-S-Cysteinylglycine + L-Glutamate  (cytosol)
   Genes: fcf:FNFX1_1207

4. Glutathione Gamma-Glutamylaminopeptidase, EC 2.3.2.2, 3.4.19.13
   H2O + GSH <=> L-Glutamate + Cys-Gly  (cytosol)
   Genes: fcf:FNFX1_1207

5. Gamma-Glutamylcysteine Synthetase, EC 6.3.2.2
   ATP + L-Glutamate + L-Cysteine => ADP + Phosphate + H+ + gamma-Glutamylcysteine  (cytosol)
   Genes: ftn:FTN_0277 or fre:Franean1_2292

6. Glutathione Synthase, EC 6.3.2.3
   gamma-Glutamylcysteine + ATP + Glycine => ADP + Phosphate + GSH + H+  (cytosol)
   Genes: ftn:FTN_0804

7. GLUTATHIONE PEROXIDASE 6, EC 1.11.1.9
   H2O2 + 2 GSH => 2 H2O + Oxidized glutathione  (cytosol)
   Genes: ftl:FTL_1383

8. Glutathione Reductase (Nadph), EC 1.6.4.2, 1.8.1.7
   NADPH + H+ + Oxidized glutathione <=> NADP + 2 GSH  (cytosol)
   Genes: fcf:FNFX1_0843

9. Glutathione:L-Amino-Acid 5-Glutamyltransferase, EC 2.3.2.2
   L-Amino acid + GSH <=> (5-L-Glutamyl)-L-amino acid + Cys-Gly  (cytosol)
   Genes: fcf:FNFX1_1207

10. L-cysteinylglycine dipeptidase, EC 3.4.11.1, 3.4.11.2, 3.4.11.23
   Cys-Gly + H2O <=> Glycine + L-Cysteine  (cytosol)
   Genes: ftd:AS84_1758 or ftd:AS84_715 or ftn:FTN_0660

11. Cytosol Aminopeptidase, EC 3.4.11.1, 3.4.11.2, 3.4.11.23
   R-S-Cysteinylglycine + H2O <=> R-S-Alanine + Glycine  (cytosol)
   Genes: ftd:AS84_1758 or ftd:AS84_715 or ftn:FTN_0660

Genes: fcf:FNFX1_1471, fth:FTH_0498, ftd:AS84_1758, ftd:AS84_715, ftn:FTN_0660, ftl:FTL_1383, fcf:FNFX1_0843, ftn:FTN_0804, fcf:FNFX1_1207, ftn:FTN_0277, fre:Franean1_2292